Valine, leucine and isoleucine degradation in an organism or community that the file does not name
Subsystem of 1496.5450.PATRIC.KEGGprot.bhi (csbl/cdifficile_diet_interactions), a genome-scale metabolic model of an organism or community that the file does not name. It holds 6 reactions and 3 genes.
The model file names no subsystems; reactions are grouped by the subsystem or pathway that their identifiers have in BiGG, VMH, KEGG or MetaCyc, so a group may be only a fragment of its pathway.
The model names genes by KEGG entries, such as cdf:CD630_22060. These are probably homologs, not this organism's own genes.

1. (S)-Methylmalonate semialdehyde:NAD+ oxidoreductase (rxn32720_c), EC 1.2.1.3
   3-Oxo-2-methylpropanoate + H2O + NAD <=> Methylmalonate + NADH + 2 H+  (cytosol)
   Genes: cdf:CD630_22060

2. Isovaleryl-Coa Dehydrogenase (rxn27956_c), EC 1.3.8.4, 1.3.99.10, 1.3.99.3
   Isovaleryl-CoA + FAD <=> Dimethylacryloyl-CoA + FADH2  (cytosol)
   Genes: psyt:DSAG12_01122

3. 3-methyl-2-oxobutanoate dehydrogenase, 4-Methyl-2-oxopentanoate transforming (rxn35554_c), EC 1.2.4.4
   4MOP + TPP + H+ <=> 3-Methyl-1-hydroxybutyl-TPP + CO2  (cytosol)
   Genes: vbs:EGM51_15505

4. 3-methyl-2-oxobutanoate dehydrogenase, 3-Methyl-2-oxopentanoate transforming (rxn35553_c), EC 1.2.4.4
   TPP + H+ + 3MOP <=> 2-Methyl-1-hydroxybutyl-TPP + CO2  (cytosol)
   Genes: vbs:EGM51_15505

5. 3-methyl-2-oxobutanoate dehydrogenase, 2-Methyl-1-hydroxypropyl-ThPP transforming (rxn35551_c), EC 1.2.4.4
   2-Methyl-1-hydroxypropyl-TPP + Lipoamide <=> TPP + S-(2-Methylpropionyl)-dihydrolipoamide  (cytosol)
   Genes: vbs:EGM51_15505

6. 3-methyl-2-oxobutanoate dehydrogenase (rxn35549_c), EC 1.2.4.4
   TPP + H+ + 3-Methyl-2-oxobutanoate <=> CO2 + 2-Methyl-1-hydroxypropyl-TPP  (cytosol)
   Genes: vbs:EGM51_15505

Genes: cdf:CD630_22060, vbs:EGM51_15505, psyt:DSAG12_01122